AGORA2 Providencia stuartii FDAARGOS 87: Methionine and cysteine metabolism
Organism: Providencia stuartii FDAARGOS 87
22 reactions and 19 genes.
Reactions are grouped by the subsystem they have in other AGORA2 strains.

reaction | equation | compartment | EC | gene rule | PMID
5MTHCYST: Methyltransferase | 5 Methyltetrahydropteroyltri L glutamate + S-Adenosyl-L-homocysteine + H+ <-> S-Adenosyl-L-methionine + Tetrahydropteroyltri L glutamate | cytoplasm | 2.1.1.- | Providencia_stuartii_FDAARGOS_87__.RAST.CDS.1992 | -
AHC: Adenosylhomocysteinase | S-Adenosyl-L-homocysteine + H2O <-> Adenosine + L-homocysteine | cytoplasm | 3.3.1.1 | Providencia_stuartii_FDAARGOS_87__.RAST.CDS.305 or Providencia_stuartii_FDAARGOS_87__.RAST.CDS.2916 | -
AHSERL3: O-Acetyl-L-homoserine acetate-lyase | O-Acetyl-L-homoserine + Reduced thioredoxin + thiosulfate(2-) <-> Acetate + H+ + L-homocysteine + Sulfite + Oxidized thioredoxin | cytoplasm | 2.5.1.49 | Providencia_stuartii_FDAARGOS_87__.RAST.CDS.2070 | -
CYSS3r: cysteine synthase (Thiosulfate) | O-Acetyl-L-serine + Reduced thioredoxin + thiosulfate(2-) <-> Acetate + L-cysteine + H+ + Sulfite + Oxidized thioredoxin | cytoplasm | 2.5.1.47 | Providencia_stuartii_FDAARGOS_87__.RAST.CDS.953 or Providencia_stuartii_FDAARGOS_87__.RAST.CDS.949 | -
CYSDS: Cysteine Desulfhydrase | L-cysteine + H2O -> Hydrogen sulfide + Ammonium + Pyruvate | cytoplasm | 4.4.1.1 | Providencia_stuartii_FDAARGOS_87__.RAST.CDS.1835 | -
AHSERL2: O-acetylhomoserine (thiol)-lyase | O-Acetyl-L-homoserine + Hydrogen sulfide -> Acetate + H+ + L-homocysteine | cytoplasm | 2.5.1.49 | Providencia_stuartii_FDAARGOS_87__.RAST.CDS.2070 | -
METSr: 5-MethyltetrahydrofolateL-homocysteine S-methyltransferase | 5-Methyltetrahydrofolate + L-homocysteine <-> H+ + L-methionine + 5,6,7,8-Tetrahydrofolate | cytoplasm | 2.1.1.13 | Providencia_stuartii_FDAARGOS_87__.RAST.CDS.2118 | -
METAT: Methionine Adenosyltransferase | ATP + H2O + L-methionine -> S-Adenosyl-L-methionine + phosphate + Diphosphate | cytoplasm | 2.5.1.6 | Providencia_stuartii_FDAARGOS_87__.RAST.CDS.1218 | -
METSOXR1r: L-methionine-S-oxide reductase, reversible | L-Methionine Sulfoxide + Reduced thioredoxin <-> H2O + L-methionine + Oxidized thioredoxin | cytoplasm | 1.8.4.13, 1.8.4.14 | Providencia_stuartii_FDAARGOS_87__.RAST.CDS.2844 | -
MTHPTGHM: 5 methyltetrahydropteroyltriglutamate homocysteine S methyltransferase | 5 Methyltetrahydropteroyltri L glutamate + L-homocysteine -> L-methionine + Tetrahydropteroyltri L glutamate | cytoplasm | 2.1.1.14 | Providencia_stuartii_FDAARGOS_87__.RAST.CDS.1992 | -
CYSS: cysteine synthase | O-Acetyl-L-serine + Hydrogen sulfide -> Acetate + L-cysteine + H+ | cytoplasm | 2.5.1.47 | Providencia_stuartii_FDAARGOS_87__.RAST.CDS.949 or Providencia_stuartii_FDAARGOS_87__.RAST.CDS.953 | -
METB1: O-Acetyl-L-homoserine succinate-lyase (adding cysteine) | O-Acetyl-L-homoserine + L-cysteine -> Acetate + L-cystathionine + H+ | cytoplasm | 2.5.1.48 | Providencia_stuartii_FDAARGOS_87__.RAST.CDS.2677 | -
CYSTL: cystathionine b-lyase | L-cystathionine + H2O -> L-homocysteine + Ammonium + Pyruvate | cytoplasm | 4.4.1.8 | Providencia_stuartii_FDAARGOS_87__.RAST.CDS.1835 | -
SHSL1r: O-succinylhomoserine lyase reversible | L-cysteine + O-Succinyl-L-homoserine <-> L-cystathionine + H+ + Succinate | cytoplasm | 4.2.99.9 | Providencia_stuartii_FDAARGOS_87__.RAST.CDS.2677 | -
SHSL2: O-succinylhomoserine lyase (H2S), irreversible | Hydrogen sulfide + O-Succinyl-L-homoserine -> H+ + L-homocysteine + Succinate | cytoplasm | 4.2.99.9 | Providencia_stuartii_FDAARGOS_87__.RAST.CDS.2070 | -
AHCYSNS_r: S-adenosylhomocysteine nucleosidase reversible | S-Adenosyl-L-homocysteine + H2O <-> Adenine + S-Ribosyl-L-homocysteine | cytoplasm | 3.2.2.9 | Providencia_stuartii_FDAARGOS_87__.RAST.CDS.1374 and Providencia_stuartii_FDAARGOS_87__.RAST.CDS.1374 | -
RHCCE: S-ribosylhomocysteine cleavage enzyme | S-Ribosyl-L-homocysteine -> 4,5-dihydroxy-2,3-pentanedione + L-homocysteine | cytoplasm | 4.4.1.21 | Providencia_stuartii_FDAARGOS_87__.RAST.CDS.1527 | -
HSST: homoserine O-succinyltransferase | L-homoserine + Succinyl-CoA -> CoA + O-Succinyl-L-homoserine | cytoplasm | 2.3.1.46 | Providencia_stuartii_FDAARGOS_87__.RAST.CDS.2128 | -
SHSL4: O-succinylhomoserine lyase (elimination) | H2O + O-Succinyl-L-homoserine -> 2-Oxobutanoate + H+ + Ammonium + Succinate | cytoplasm | - | Providencia_stuartii_FDAARGOS_87__.RAST.CDS.2677 | -
RE3009C | Phosphoadenosine phosphosulfate + Reduced thioredoxin -> 2 H+ + adenosine 3,5-bismonophosphate(4-) + Sulfite + Oxidized thioredoxin | cytoplasm | - | Providencia_stuartii_FDAARGOS_87__.RAST.CDS.1499 and unknown gene | -
SERATi: Serine acetyltransferase (EC 2.3.1.30) | Acetyl-CoA + L-serine -> O-Acetyl-L-serine + CoA | cytoplasm | 2.3.1.30 | Providencia_stuartii_FDAARGOS_87__.RAST.CDS.2615 or Providencia_stuartii_FDAARGOS_87__.RAST.CDS.3549 | -
r0060: L-Serine Ammonia-Lyase Ec:4.3.1.17 | L-serine -> Ammonium + Pyruvate | cytoplasm | 4.3.1.17 | (Providencia_stuartii_FDAARGOS_87__.RAST.CDS.481 or Providencia_stuartii_FDAARGOS_87__.RAST.CDS.3839) and (Providencia_stuartii_FDAARGOS_87__.RAST.CDS.3839 or Providencia_stuartii_FDAARGOS_87__.RAST.CDS.481) | -